AGORA2 Clostridiaceae nov ERR2221330: Starch and sucrose metabolism
Organism: Clostridiaceae nov ERR2221330
17 reactions and 8 genes.

- cellobiose + H2O → 2 D-glucose in the cytosol. 1,4-beta-D-Glucan glucohydrolase (EC 3.2.1.21), encoded by ERR2221330.contigs.RAST.CDS.2869 or ERR2221330.contigs.RAST.CDS.575 or ERR2221330.contigs.RAST.CDS.3862.
- H2O + alpha-Methyl-D-glucoside ⇌ D-glucose + methanol in the cytosol. beta-glucosidase (methyl-alpha-D-glucoside) (EC 3.2.1.21), encoded by ERR2221330.contigs.RAST.CDS.575 or ERR2221330.contigs.RAST.CDS.2869 or ERR2221330.contigs.RAST.CDS.3862.
- H2O + beta-Methylglucoside ⇌ D-glucose + methanol in the cytosol. beta-glucosidase (EC 3.2.1.21), encoded by ERR2221330.contigs.RAST.CDS.3862 or ERR2221330.contigs.RAST.CDS.2869 or ERR2221330.contigs.RAST.CDS.575.
- Dextrin + 5 H2O → 6 D-glucose in the cytosol. Maltodextrin glucosidase (dextrin) (EC 3.2.1.20), encoded by ERR2221330.contigs.RAST.CDS.3514.
- ADP alpha-D-glucoside(2-) → ADP + Glycogen + H+ in the cytosol. glycogen synthase (ADPGlc) (EC 2.4.1.21), encoded by ERR2221330.contigs.RAST.CDS.3142.
- Glycogen + phosphate → D-Glucose 1-phosphate in the cytosol. glycogen phosphorylase, encoded by ERR2221330.contigs.RAST.CDS.1929 or ERR2221330.contigs.RAST.CDS.3143.
- H2O + Isomaltose, Brachiose → 2 D-glucose in the cytosol. Isomaltose 6-alpha-D-glucanohydrolase (EC 3.2.1.10), encoded by ERR2221330.contigs.RAST.CDS.3514.
- Maltose + maltotriose → D-glucose + Maltotetraose in the cytosol. Amylomaltase (maltotriose) (EC 2.4.1.25), encoded by ERR2221330.contigs.RAST.CDS.1930.
- Maltose + Maltotetraose → D-glucose + maltopentaose in the cytosol. Amylomaltase (maltotetraose) (EC 2.4.1.25), encoded by ERR2221330.contigs.RAST.CDS.1930.
- Maltose + maltopentaose → D-glucose + Maltohexaose in the cytosol. Amylomaltase (maltopentaose) (EC 2.4.1.25), encoded by ERR2221330.contigs.RAST.CDS.1930.
- Maltose + Maltohexaose → D-glucose + maltoheptaose in the cytosol. Amylomaltase (maltohexaose) (EC 2.4.1.25), encoded by ERR2221330.contigs.RAST.CDS.1930.
- H2O + maltoheptaose → D-glucose + Maltohexaose in the cytosol. Maltodextrin glucosidase (maltoheptaose) (EC 3.2.1.1), encoded by ERR2221330.contigs.RAST.CDS.3514.
- H2O + Maltohexaose → D-glucose + maltopentaose in the cytosol. Maltodextrin glucosidase (maltohexaose) (EC 3.2.1.1), encoded by ERR2221330.contigs.RAST.CDS.3514.
- H2O + maltopentaose → D-glucose + Maltotetraose in the cytosol. Maltodextrin glucosidase (maltopentaose) (EC 3.2.1.1), encoded by ERR2221330.contigs.RAST.CDS.3514.
- H2O + Maltotetraose → D-glucose + maltotriose in the cytosol. Maltodextrin glucosidase (maltotetraose) (EC 3.2.1.1), encoded by ERR2221330.contigs.RAST.CDS.3514.
- H2O + maltotriose → D-glucose + Maltose in the cytosol. Maltodextrin Glucosidase (Maltotriose) (EC 3.2.1.20), encoded by ERR2221330.contigs.RAST.CDS.3514.
- H2O + Maltose → 2 D-glucose in the cytosol. Alpha-Glucosidase (EC 3.2.1.20), encoded by ERR2221330.contigs.RAST.CDS.3514.

Genes: ERR2221330.contigs.RAST.CDS.1930, ERR2221330.contigs.RAST.CDS.2869, ERR2221330.contigs.RAST.CDS.575, ERR2221330.contigs.RAST.CDS.3862, ERR2221330.contigs.RAST.CDS.3514, ERR2221330.contigs.RAST.CDS.1929, ERR2221330.contigs.RAST.CDS.3143, ERR2221330.contigs.RAST.CDS.3142